# Viral life cycle - HIV-1 - Enterobacter sp. PGRG2
KEGG pathway enj03250
Organism: Enterobacter sp. PGRG2 (Prokaryotes > Bacteria > Enterobacteria > Enterobacter)
Projected from a reference pathway through KEGG orthologs, so not all of it need apply to this organism.
Class: Genetic Information Processing > Information processing in viruses

Genes
* ppiA (QRD42_03385): (GenBank) peptidylprolyl isomerase A [K03767; EC 5.2.1.8]
